# Valine, leucine and isoleucine biosynthesis - Mycobacterium tuberculosis EAI5
KEGG pathway mtx00290
Organism: Mycobacterium tuberculosis EAI5 (Prokaryotes > Bacteria > Actinomycetota > Mycobacterium)
The steps and any description are KEGG's general ones. This genome's genes are matched to them by orthology.
Class: Metabolism > Amino acid metabolism

Valine/isoleucine biosynthesis, pyruvate => valine / 2-oxobutanoate => isoleucine (module M00019, complete in this genome):
(1) Pyruvate => (S)-2-Acetolactate. (S)-2-Acetolactate + CO2 <=> 2 Pyruvate (R00226, EC 2.2.1.6). Catalysed by acetolactate synthase I/II/III large subunit: M943_15490, M943_18045, M943_17860; acetolactate synthase I/III small subunit: M943_15485.
(2) (S)-2-Acetolactate <=> 3-Hydroxy-3-methyl-2-oxobutanoic acid (R05071, EC 1.1.1.86). Catalysed by ketol-acid reductoisomerase: M943_15480.
(3) 3-Hydroxy-3-methyl-2-oxobutanoic acid <=> (R)-2,3-Dihydroxy-3-methylbutanoate. (R)-2,3-Dihydroxy-3-methylbutanoate + NADP+ <=> 3-Hydroxy-3-methyl-2-oxobutanoic acid + NADPH + H+ (R04440, EC 1.1.1.86). Catalysed by ketol-acid reductoisomerase: M943_15480.
Alternative to steps 2-3: (S)-2-Acetolactate => (R)-2,3-Dihydroxy-3-methylbutanoate. (R)-2,3-Dihydroxy-3-methylbutanoate + NADP+ <=> (S)-2-Acetolactate + NADPH + H+ (R04439, EC 1.1.1.86). Catalysed by ketol-acid reductoisomerase: M943_15480.
(4) (R)-2,3-Dihydroxy-3-methylbutanoate => 3-Methyl-2-oxobutanoic acid. (R)-2,3-Dihydroxy-3-methylbutanoate <=> 3-Methyl-2-oxobutanoic acid + H2O (R04441, EC 4.2.1.9). Catalysed by dihydroxy-acid dehydratase: M943_01025.
(5) 3-Methyl-2-oxobutanoic acid => L-Valine. L-Valine + 2-Oxoglutarate <=> 3-Methyl-2-oxobutanoic acid + L-Glutamate (R01214, EC 2.6.1.42). Catalysed by branched-chain amino acid aminotransferase: M943_11435.
(6) New starting compound: 2-Oxobutanoate => (S)-2-Aceto-2-hydroxybutanoate. Pyruvate + 2-Oxobutanoate <=> (S)-2-Aceto-2-hydroxybutanoate + CO2 (R08648, EC 2.2.1.6). Catalysed by acetolactate synthase I/II/III large subunit: M943_15490, M943_18045, M943_17860; acetolactate synthase I/III small subunit: M943_15485.
(7) (S)-2-Aceto-2-hydroxybutanoate <=> (R)-3-Hydroxy-3-methyl-2-oxopentanoate (R05069, EC 1.1.1.86). Catalysed by ketol-acid reductoisomerase: M943_15480.
(8) (R)-3-Hydroxy-3-methyl-2-oxopentanoate <=> (R)-2,3-Dihydroxy-3-methylpentanoate. (R)-2,3-Dihydroxy-3-methylpentanoate + NADP+ <=> (R)-3-Hydroxy-3-methyl-2-oxopentanoate + NADPH + H+ (R05068, EC 1.1.1.86). Catalysed by ketol-acid reductoisomerase: M943_15480.
(9) (R)-2,3-Dihydroxy-3-methylpentanoate => (S)-3-Methyl-2-oxopentanoic acid. (R)-2,3-Dihydroxy-3-methylpentanoate <=> (S)-3-Methyl-2-oxopentanoic acid + H2O (R05070, EC 4.2.1.9). Catalysed by dihydroxy-acid dehydratase: M943_01025.
(10) (S)-3-Methyl-2-oxopentanoic acid => L-Isoleucine. L-Isoleucine + 2-Oxoglutarate <=> (S)-3-Methyl-2-oxopentanoic acid + L-Glutamate (R02199, EC 2.6.1.42). Catalysed by branched-chain amino acid aminotransferase: M943_11435.

Leucine biosynthesis, 2-oxoisovalerate => 2-oxoisocaproate (module M00432, partly present):
(1) 3-Methyl-2-oxobutanoic acid + Acetyl-CoA => alpha-Isopropylmalate. alpha-Isopropylmalate + CoA <=> Acetyl-CoA + 3-Methyl-2-oxobutanoic acid + H2O (R01213, EC 2.3.3.13). Catalysed by 2-isopropylmalate synthase: M943_19065.
(2) alpha-Isopropylmalate <=> (2R,3S)-3-Isopropylmalate. alpha-Isopropylmalate <=> 2-Isopropylmaleate + H2O (R03968, EC 4.2.1.33). Catalysed by 3-isopropylmalate/(R)-2-methylmalate dehydratase large subunit: M943_15390; 3-isopropylmalate/(R)-2-methylmalate dehydratase small subunit: M943_15385. Then: (2R,3S)-3-Isopropylmalate <=> 2-Isopropylmaleate + H2O (R04001, EC 4.2.1.33). Catalysed by 3-isopropylmalate/(R)-2-methylmalate dehydratase large subunit: M943_15390; 3-isopropylmalate/(R)-2-methylmalate dehydratase small subunit: M943_15385.
(3) (2R,3S)-3-Isopropylmalate => 4-Methyl-2-oxopentanoate. Reaction R04426 then R01652. No gene is listed for this step.

Further reactions:
L-Threonine => 2-Oxobutanoate. L-Threonine <=> 2-Oxobutanoate + Ammonia (R00996, EC 4.3.1.19). Catalysed by threonine dehydratase: M943_08145.
(R)-2-Methylmalate => 2-Methylmaleate. (R)-2-Methylmalate <=> 2-Methylmaleate + H2O (R03896, EC 4.2.1.35). Catalysed by 3-isopropylmalate/(R)-2-methylmalate dehydratase large subunit: M943_15390; 3-isopropylmalate/(R)-2-methylmalate dehydratase small subunit: M943_15385.
2-Methylmaleate => D-erythro-3-Methylmalate. 2-Methylmaleate + H2O <=> D-erythro-3-Methylmalate (R03898, EC 4.2.1.35). Catalysed by 3-isopropylmalate/(R)-2-methylmalate dehydratase large subunit: M943_15390; 3-isopropylmalate/(R)-2-methylmalate dehydratase small subunit: M943_15385.
3-Methyl-2-oxobutanoic acid <=> L-Valine. L-Valine + Pyruvate <=> 3-Methyl-2-oxobutanoic acid + L-Alanine (R01215, EC 2.6.1.66). Catalysed by alanine-synthesizing transaminase: M943_01765.
L-Leucine <=> 4-Methyl-2-oxopentanoate. L-Leucine + 2-Oxoglutarate <=> 4-Methyl-2-oxopentanoate + L-Glutamate (R01090, EC 2.6.1.42). Catalysed by branched-chain amino acid aminotransferase: M943_11435.

Modules complete in this genome:
Valine/isoleucine biosynthesis, pyruvate => valine / 2-oxobutanoate => isoleucine (M00019)
Isoleucine biosynthesis, threonine => 2-oxobutanoate => isoleucine (M00570)
